Citrate cycle (TCA cycle) in an organism or community that the file does not name
Subsystem of ipbe_blood_stanway2019 (maureencarey/paradigm), a genome-scale metabolic model of an organism or community that the file does not name. It holds 28 reactions and 13 genes.

1. citrate hydroxymutase, EC 4.2.1.3
   Citrate ⇌ Isocitrate  (cytosol)
   Genes: PBANKA_1355200

2. isocitrate hydro-lyase (cis-aconitate-forming), EC 4.2.1.3
   Isocitrate ⇌ H2O + cis-Aconitate  (cytosol)
   Genes: PBANKA_1355200

3. citrate hydro-lyase (cis-aconitate-forming), EC 4.2.1.3
   Citrate ⇌ H2O + cis-Aconitate  (cytosol)
   Genes: PBANKA_1355200

4. acetyl-CoA:oxaloacetate C-acetyltransferase (thioester-hydrolysing), EC 2.3.3.1, 2.3.3.3
   CoA + H+ + Citrate ⇌ H2O + Acetyl-CoA + Oxaloacetate  (mitochondria)
   Genes: PBANKA_0506700

5. acetyl-CoA:enzyme N6-(dihydrolipoyl)lysine S-acetyltransferase, EC 2.3.1.12
   Acetyl-CoA + Enzyme N6-(dihydrolipoyl)lysine ⇌ CoA + [Dihydrolipoyllysine-residue acetyltransferase] S-acetyldihydrolipoyllysine  (mitochondria)
   Genes: PBANKA_0402300

6. (S)-Malate:(acceptor) oxidoreductase, EC 1.1.5.4
   FAD + (S)-Malate ⇌ Oxaloacetate + FADH2  (mitochondria)
   Genes: PBANKA_1116300

7. (S)-Malate:oxygen oxidoreductase, EC 1.1.5.4
   Oxygen + (S)-Malate ⇌ Hydrogen peroxide + Oxaloacetate  (mitochondria)
   Genes: PBANKA_1116300

8. (S)-malate:quinone oxidoreductase, EC 1.1.5.4
   (S)-Malate + Ubiquinone-8 ⇌ Oxaloacetate + Ubiquinol-8  (mitochondria)
   Genes: PBANKA_1116300

9. Succinate:CoA ligase (ADP-forming), EC 6.2.1.5
   ATP + CoA + Succinate ⇌ ADP + Orthophosphate + Succinyl-CoA  (mitochondria)
   Genes: PBANKA_0938500 and PBANKA_1013200

10. Succinate:CoA ligase (GDP-forming), EC 6.2.1.4
   CoA + Succinate + GTP ⇌ Orthophosphate + GDP + Succinyl-CoA  (mitochondria)
   Genes: PBANKA_0938500 and PBANKA_1013200

11. Succinate:CoA ligase (IDP-forming), EC 6.2.1.4
   CoA + Succinate + ITP ⇌ Orthophosphate + Succinyl-CoA + IDP  (mitochondria)
   Genes: PBANKA_0938500 and PBANKA_1013200

12. succinyl-CoA:enzyme N6-(dihydrolipoyl)lysine S-succinyltransferase, EC 2.3.1.61
   Succinyl-CoA + Enzyme N6-(dihydrolipoyl)lysine ⇌ CoA + [Dihydrolipoyllysine-residue succinyltransferase] S-succinyldihydrolipoyllysine  (mitochondria)
   Genes: PBANKA_1419100

13. oxoglutarate dehydrogenase (succinyl-transferring), EC 1.2.4.2
   3-Carboxy-1-hydroxypropyl-ThPP + Enzyme N6-(lipoyl)lysine ⇌ Thiamin diphosphate + [Dihydrolipoyllysine-residue succinyltransferase] S-succinyldihydrolipoyllysine  (mitochondria)
   Genes: PBANKA_0710100

14. oxoglutarate dehydrogenase (succinyl-transferring), EC 1.2.4.2
   2-Oxoglutarate + Thiamin diphosphate + H+ → CO2 + 3-Carboxy-1-hydroxypropyl-ThPP  (mitochondria)
   Genes: PBANKA_0710100

15. pyruvate:thiamin diphosphate acetaldehydetransferase (decarboxylating), EC 1.2.4.1, 2.2.1.6, 4.1.1.1
   Thiamin diphosphate + H+ + Pyruvate → CO2 + 2-(alpha-Hydroxyethyl)thiamine diphosphate  (mitochondria)
   Genes: PBANKA_1104200 and PBANKA_1411100

16. 2-oxoglutarate dehydrogenase complex: pyruvate dehydrogenase, EC 1.2.4.1
   Enzyme N6-(lipoyl)lysine + 2-(alpha-Hydroxyethyl)thiamine diphosphate → Thiamin diphosphate + [Dihydrolipoyllysine-residue acetyltransferase] S-acetyldihydrolipoyllysine  (mitochondria)
   Genes: PBANKA_1104200 and PBANKA_1411100

17. (S)-malate hydro-lyase (fumarate-forming), EC 4.2.1.2
   (S)-Malate ⇌ H2O + Fumarate  (mitochondria)
   Genes: PBANKA_0828100

18. citrate hydroxymutase, EC 4.2.1.3
   Citrate ⇌ Isocitrate  (mitochondria)
   Genes: PBANKA_1355200

19. Isocitrate:NADP+ oxidoreductase (decarboxylating), EC 1.1.1.42
   NADP+ + Isocitrate → NADPH + CO2 + 2-Oxoglutarate  (mitochondria)
   Genes: PBANKA_1358600

20. oxalosuccinate carboxy-lyase (2-oxoglutarate-forming), EC 1.1.1.42
   CO2 + 2-Oxoglutarate → H+ + Oxalosuccinate  (mitochondria)
   Genes: PBANKA_1358600

21. Isocitrate:NADP+ oxidoreductase, EC 1.1.1.42
   NADP+ + Isocitrate ⇌ NADPH + H+ + Oxalosuccinate  (mitochondria)
   Genes: PBANKA_1358600

22. 2-Oxoglutarate dehydrogenase complex, EC 1.2.4.2, 1.8.1.4, 2.3.1.61
   NAD+ + CoA + 2-Oxoglutarate → NADH + CO2 + Succinyl-CoA  (mitochondria)
   Genes: (PBANKA_0710100 and PBANKA_1419100) or (PBANKA_1446900)

23. isocitrate hydro-lyase (cis-aconitate-forming), EC 4.2.1.3
   Isocitrate + [4Fe-4S] iron-sulfur cluster ⇌ H2O + cis-Aconitate + 2 Fe2+ + [2Fe-2S] iron-sulfur cluster  (mitochondria)
   Genes: PBANKA_1355200

24. citrate hydro-lyase (cis-aconitate-forming), EC 4.2.1.3
   Citrate + [4Fe-4S] iron-sulfur cluster ⇌ H2O + cis-Aconitate + 2 Fe2+ + [2Fe-2S] iron-sulfur cluster  (mitochondria)
   Genes: PBANKA_1355200

25. Dihydrolipoamide:NAD+ oxidoreductase, EC 1.8.1.4
   NAD+ + Dihydrolipoamide ⇌ NADH + H+ + Lipoamide  (mitochondria)
   Genes: PBANKA_1446900

26. enzyme N6-(dihydrolipoyl)lysine:NAD+ oxidoreductase, EC 1.8.1.4
   NAD+ + Enzyme N6-(dihydrolipoyl)lysine ⇌ NADH + H+ + Enzyme N6-(lipoyl)lysine  (mitochondria)
   Genes: PBANKA_1446900

27. 2-Oxoadipate:lipoamde 2-oxidoreductase(decarboxylating and acceptor-succinylating), EC 1.2.4.2
   2-Oxoadipate + Enzyme N6-(lipoyl)lysine ⇌ CO2 + [Dihydrolipoyllysine-residue succinyltransferase] S-glutaryldihydrolipoyllysine  (mitochondria)
   Genes: PBANKA_0710100

28. pyruvate:[dihydrolipoyllysine-residue acetyltransferase]-lipoyllysine 2-oxidoreductase (decarboxylating, acceptor-acetylating), EC 1.2.4.1
   H+ + Enzyme N6-(lipoyl)lysine + Pyruvate → CO2 + [Dihydrolipoyllysine-residue acetyltransferase] S-acetyldihydrolipoyllysine  (mitochondria)
   Genes: PBANKA_1104200 and PBANKA_1411100

Genes: PBANKA_1355200, PBANKA_1358600, PBANKA_0506700, PBANKA_0938500, PBANKA_1013200, PBANKA_0710100, PBANKA_0828100, PBANKA_1116300, PBANKA_1446900, PBANKA_1419100, PBANKA_1104200, PBANKA_1411100, PBANKA_0402300